A KEGG organism pathway
Organism: Methylomarinovum caldicuralii (Prokaryotes > Bacteria > other Gammaproteobacteria > Methylomarinovum) (part 2 of 2)
The steps and any description are KEGG's general ones. This genome's genes are matched to them by orthology.

## Further reactions
L-Methionine <=> S-Adenosyl-L-methionine. Orthophosphate + Diphosphate + S-Adenosyl-L-methionine <=> ATP + L-Methionine + H2O (R00177, EC 2.5.1.6). Catalysed by S-adenosylmethionine synthetase: MIT9_P0054, MIT9_P0211.
L-Serine <=> O-Acetyl-L-serine. L-Serine + Acetyl-CoA <=> O-Acetyl-L-serine + CoA (R00586, EC 2.3.1.30). Catalysed by serine O-acetyltransferase: MIT9_P1432.
Chorismate <=> Prephenate (R01715, EC 5.4.99.5). Catalysed by chorismate mutase / prephenate dehydratase: MIT9_P1144.
Prephenate <=> Phenylpyruvate. Prephenate <=> Phenylpyruvate + H2O + CO2 (R01373, EC 4.2.1.51). Catalysed by chorismate mutase / prephenate dehydratase: MIT9_P1144.
Phenylpyruvate <=> L-Phenylalanine. L-Phenylalanine + 2-Oxoglutarate <=> Phenylpyruvate + L-Glutamate (R00694, EC 2.6.1.1, 2.6.1.9). Catalysed by aspartate aminotransferase: MIT9_P0821; histidinol-phosphate aminotransferase: MIT9_P1054, MIT9_P1145.
L-Arogenate <=> L-Phenylalanine. L-Arogenate <=> L-Phenylalanine + H2O + CO2 (R00691, EC 4.2.1.51). Catalysed by chorismate mutase / prephenate dehydratase: MIT9_P1144.
Presqualene diphosphate <=> 4,4'-Diapophytoene. Presqualene diphosphate <=> 4,4'-Diapophytoene + Diphosphate (R09793, EC 2.5.1.96). Catalysed by 4,4'-diapophytoene synthase: MIT9_P1120.
L-Glutamate + L-Cysteine => gamma-L-Glutamyl-L-cysteine. ATP + L-Glutamate + L-Cysteine <=> ADP + Orthophosphate + gamma-L-Glutamyl-L-cysteine (R00894, EC 6.3.2.2). Catalysed by glutamate---cysteine ligase: MIT9_P0075.
trans,trans-Farnesyl diphosphate <=> di-trans,poly-cis-Undecaprenyl diphosphate. trans,trans-Farnesyl diphosphate + 8 Isopentenyl diphosphate <=> di-trans,poly-cis-Undecaprenyl diphosphate + 8 Diphosphate (R06447, EC 2.5.1.31). Catalysed by undecaprenyl diphosphate synthase: MIT9_P0522.
trans,trans-Farnesyl diphosphate <=> all-trans-Octaprenyl diphosphate. trans,trans-Farnesyl diphosphate + 5 Isopentenyl diphosphate <=> all-trans-Octaprenyl diphosphate + 5 Diphosphate (R09248, EC 2.5.1.90). Catalysed by octaprenyl-diphosphate synthase: MIT9_P0671.
S-Farnesyl protein <=> Protein C-terminal S-farnesyl-L-cysteine. S-Farnesyl protein + H2O <=> Protein C-terminal S-farnesyl-L-cysteine + Peptide (R09845, EC 3.4.24.84). Catalysed by STE24 endopeptidase: MIT9_P1138.
Acyl-carrier protein + Malonyl-CoA <=> Malonyl-[acyl-carrier protein]. Malonyl-CoA + Acyl-carrier protein <=> CoA + Malonyl-[acyl-carrier protein] (R01626, EC 2.3.1.39). Catalysed by [acyl-carrier-protein] S-malonyltransferase: MIT9_P1864.
Acetyl-CoA <=> Malonyl-CoA. ATP + Acetyl-CoA + HCO3- <=> ADP + Orthophosphate + Malonyl-CoA (R00742, EC 6.4.1.2). Catalysed by acetyl-CoA carboxylase, biotin carboxylase subunit: MIT9_P0246; acetyl-CoA carboxylase carboxyl transferase subunit alpha: MIT9_P0694; acetyl-CoA carboxylase carboxyl transferase subunit beta: MIT9_P2597; acetyl-CoA carboxylase biotin carboxyl carrier protein: MIT9_P0245.
Acetate <=> Acetyl-CoA. ATP + Acetate + CoA <=> AMP + Diphosphate + Acetyl-CoA (R00235, EC 6.2.1.1). Catalysed by acetyl-CoA synthetase: MIT9_P1748.
Acetaldehyde <=> Acetate. Acetaldehyde + NADP+ + H2O <=> Acetate + NADPH + H+ (R00711, EC 1.2.1.-). Catalysed by aldehyde dehydrogenase: MIT9_P2052.
Malonyl-CoA <=> Dodecanoyl-[acyl-carrier protein]. Malonyl-CoA + Acetyl-CoA <=> Dodecanoyl-[acyl-carrier protein] (R11671). Catalysed by 3-oxoacyl-[acyl-carrier protein] reductase: MIT9_P0404, MIT9_P1863; enoyl-[acyl-carrier protein] reductase I: MIT9_P1682; [acyl-carrier-protein] S-malonyltransferase: MIT9_P1864.
L-Aspartate <=> Oxaloacetate. L-Aspartate + 2-Oxoglutarate <=> Oxaloacetate + L-Glutamate (R00355, EC 2.6.1.1). Catalysed by aspartate aminotransferase: MIT9_P0821.
Phosphoenolpyruvate + Glycerone <=> Pyruvate + Glycerone phosphate (R01012, EC 2.7.1.121). Catalysed by phosphoenolpyruvate---glycerone phosphotransferase subunit DhaK: MIT9_P0864.
Pyruvate <=> Phosphoenolpyruvate. ATP + Pyruvate + H2O <=> AMP + Phosphoenolpyruvate + Orthophosphate (R00199, EC 2.7.9.2). Catalysed by pyruvate, water dikinase: MIT9_P2189.
Pyruvate <=> Phosphoenolpyruvate. ATP + Pyruvate <=> ADP + Phosphoenolpyruvate (R00200, EC 2.7.1.40). Catalysed by pyruvate kinase: MIT9_P1334, MIT9_P2138.
Pyruvate <=> Acetyl-CoA. Pyruvate + CoA + NAD+ <=> Acetyl-CoA + CO2 + NADH + H+ (R00209, EC 1.2.1.104). Catalysed by pyruvate dehydrogenase E1 component subunit alpha: MIT9_P1327; pyruvate dehydrogenase E1 component subunit beta: MIT9_P1326; pyruvate dehydrogenase E1 component: MIT9_P0992; dihydrolipoyl dehydrogenase: MIT9_P0994; pyruvate dehydrogenase E2 component (dihydrolipoyllysine-residue acetyltransferase): MIT9_P0993, MIT9_P1325.
4-Coumarate <=> 4-Hydroxystyrene. 4-Coumarate <=> 4-Hydroxystyrene + CO2 (R02952, EC 4.1.1.102). Catalysed by flavin prenyltransferase: MIT9_P0977.
L-Tyrosine <=> 3-(4-Hydroxyphenyl)pyruvate. L-Tyrosine + 2-Oxoglutarate <=> 3-(4-Hydroxyphenyl)pyruvate + L-Glutamate (R00734, EC 2.6.1.1, 2.6.1.9). Catalysed by aspartate aminotransferase: MIT9_P0821; histidinol-phosphate aminotransferase: MIT9_P1054, MIT9_P1145.
Dimethylallyl diphosphate <=> tRNA containing 6-isopentenyladenosine. Dimethylallyl diphosphate + tRNA adenine <=> Diphosphate + tRNA containing 6-isopentenyladenosine (R01122, EC 2.5.1.75). Catalysed by tRNA dimethylallyltransferase: MIT9_P2148.
Dimethylallyl diphosphate <=> 1-Hydroxy-2-methyl-2-butenyl 4-diphosphate. Dimethylallyl diphosphate + 2 Oxidized ferredoxin + H2O <=> 1-Hydroxy-2-methyl-2-butenyl 4-diphosphate + 2 Reduced ferredoxin + 2 H+ (R08210, EC 1.17.7.4). Catalysed by 4-hydroxy-3-methylbut-2-en-1-yl diphosphate reductase: MIT9_P0365.
Menaquinone <=> Menaquinol. Menaquinone + H+ + NADH <=> Menaquinol + NAD+ (R02964, EC 1.6.5.2). Catalysed by NAD(P)H dehydrogenase (quinone): MIT9_P2455.
Phylloquinol <=> Phylloquinone. Phylloquinone + NADH + H+ <=> Phylloquinol + NAD+ (R03816, EC 1.6.5.2). Catalysed by NAD(P)H dehydrogenase (quinone): MIT9_P2455.
L-Histidine <=> Histamine. L-Histidine <=> Histamine + CO2 (R01167, EC 4.1.1.22). Catalysed by histidine decarboxylase: MIT9_P1031.
2-Oxoglutarate <=> Succinyl-CoA. 2-Oxoglutarate + CoA + NAD+ <=> Succinyl-CoA + CO2 + NADH + H+ (R08549, EC 1.2.1.105). Catalysed by 2-oxoglutarate dehydrogenase E1 component: MIT9_P1277; dihydrolipoyl dehydrogenase: MIT9_P0994; 2-oxoglutarate dehydrogenase E2 component (dihydrolipoamide succinyltransferase): MIT9_P1276.
L-Glutamate <=> 2-Oxoglutarate. 2 L-Glutamate + NADP+ <=> L-Glutamine + 2-Oxoglutarate + NADPH + H+ (R00114, EC 1.4.1.13). Catalysed by glutamate synthase (NADPH) small chain: MIT9_P1528.
L-Glutamate <=> L-Glutamyl 5-phosphate. ATP + L-Glutamate <=> ADP + L-Glutamyl 5-phosphate (R00239, EC 2.7.2.11). Catalysed by glutamate 5-kinase: MIT9_P0667.
L-Glutamate <=> N-Acetyl-L-glutamate. Acetyl-CoA + L-Glutamate <=> CoA + N-Acetyl-L-glutamate (R00259, EC 2.3.1.1). Catalysed by glutamate N-acetyltransferase / amino-acid N-acetyltransferase: MIT9_P0350; amino-acid N-acetyltransferase: MIT9_P2155.
N-Acetyl-L-glutamate <=> N-Acetyl-L-glutamate 5-phosphate. ATP + N-Acetyl-L-glutamate <=> ADP + N-Acetyl-L-glutamate 5-phosphate (R02649, EC 2.7.2.8). Catalysed by acetylglutamate kinase: MIT9_P2257.
Uroporphyrinogen I <=> Coproporphyrinogen I. Uroporphyrinogen I <=> Coproporphyrinogen I + 4 CO2 (R04972, EC 4.1.1.37). Catalysed by uroporphyrinogen decarboxylase: MIT9_P1665.
Heme <=> Heme O. Heme + H2O + trans,trans-Farnesyl diphosphate <=> Heme O + Diphosphate (R07411, EC 2.5.1.141). Catalysed by heme o synthase: MIT9_P1974.
Heme O <=> Heme A. Heme O + H2O + 2 Acceptor <=> Heme A + 2 Reduced acceptor (R07412, EC 1.17.99.9). Catalysed by heme a synthase: MIT9_P2585.
Heme <=> Biliverdin-IX-delta. Heme + 3 Reduced acceptor + 3 Oxygen <=> Biliverdin-IX-delta + CO + Fe2+ + 3 Acceptor + 3 H2O (R11816, EC 1.14.99.58). Catalysed by heme oxygenase (biliverdin-IX-beta and delta-forming): MIT9_P0879.
3-Phospho-D-glycerate <=> 3-Phospho-D-glyceroyl phosphate. ATP + 3-Phospho-D-glycerate <=> ADP + 3-Phospho-D-glyceroyl phosphate (R01512, EC 2.7.2.3). Catalysed by phosphoglycerate kinase: MIT9_P2002.
3-Phospho-D-glycerate <=> 3-Phosphonooxypyruvate. 3-Phospho-D-glycerate + NAD+ <=> 3-Phosphonooxypyruvate + NADH + H+ (R01513, EC 1.1.1.95). Catalysed by D-3-phosphoglycerate dehydrogenase / 2-oxoglutarate reductase: MIT9_P1143.
L-Serine <=> O-Phospho-L-serine. O-Phospho-L-serine + H2O <=> L-Serine + Orthophosphate (R00582, EC 3.1.3.3). Catalysed by phosphoserine phosphatase: MIT9_P0467.
O-Phospho-L-serine <=> 3-Phosphonooxypyruvate. O-Phospho-L-serine + 2-Oxoglutarate <=> 3-Phosphonooxypyruvate + L-Glutamate (R04173, EC 2.6.1.52). Catalysed by phosphoserine aminotransferase: MIT9_P1142.
L-Homocysteine <=> L-Methionine. 5-Methyltetrahydrofolate + L-Homocysteine <=> Tetrahydrofolate + L-Methionine (R00946, EC 2.1.1.13). Catalysed by 5-methyltetrahydrofolate--homocysteine methyltransferase: MIT9_P0276.
2-(2'-Methylthio)ethylmalic acid <=> 3-(2'-Methylthio)ethylmalic acid (R08620, EC 4.2.1.170). Catalysed by 3-isopropylmalate/(R)-2-methylmalate dehydratase large subunit: MIT9_P1153.
2-Oxo-5-methylthiopentanoic acid <=> Homomethionine. 2-Oxo-5-methylthiopentanoic acid + L-Amino acid <=> Homomethionine + 2-Oxo acid (R08622, EC 2.6.1.-). Catalysed by branched-chain amino acid aminotransferase: MIT9_P1559.
L-Homocysteine <=> L-Methionine. 5-Methyltetrahydropteroyltri-L-glutamate + L-Homocysteine <=> Tetrahydropteroyltri-L-glutamate + L-Methionine (R04405, EC 2.1.1.14). Catalysed by 5-methyltetrahydropteroyltriglutamate--homocysteine methyltransferase: MIT9_P1199.
2-Phospho-D-glycerate <=> Phosphoenolpyruvate. 2-Phospho-D-glycerate <=> Phosphoenolpyruvate + H2O (R00658, EC 4.2.1.11). Catalysed by enolase 1/2/3: MIT9_P1876.
2-Phospho-D-glycerate <=> 3-Phospho-D-glycerate (R01518, EC 5.4.2.11). Catalysed by 2,3-bisphosphoglycerate-dependent phosphoglycerate mutase: MIT9_P1789.
Ammonia <=> L-Glutamine. L-Glutamine + H2O <=> L-Glutamate + Ammonia (R00256, EC 6.3.5.5). Catalysed by carbamoyl-phosphate synthase large subunit: MIT9_P2549; carbamoyl-phosphate synthase small subunit: MIT9_P2550.
L-Proline <=> (S)-1-Pyrroline-5-carboxylate. L-Proline + NAD+ <=> (S)-1-Pyrroline-5-carboxylate + NADH + H+ (R01248, EC 1.5.1.2). Catalysed by pyrroline-5-carboxylate reductase: MIT9_P2114.
L-Proline <=> (S)-1-Pyrroline-5-carboxylate. L-Proline + NADP+ <=> (S)-1-Pyrroline-5-carboxylate + NADPH + H+ (R01251, EC 1.5.1.2). Catalysed by pyrroline-5-carboxylate reductase: MIT9_P2114.
Links Triacylglycerol and 1,2-Diacyl-sn-glycerol. Triacylglycerol + H2O <=> 1,2-Diacyl-sn-glycerol + Fatty acid (R02250, EC 3.1.1.3). Catalysed by triacylglycerol lipase: MIT9_P1291.
CDP-diacylglycerol <=> Phosphatidylserine. CDP-diacylglycerol + L-Serine <=> CMP + Phosphatidylserine (R01800, EC 2.7.8.8). Catalysed by CDP-diacylglycerol---serine O-phosphatidyltransferase: MIT9_P0560.
Phosphatidylserine <=> Phosphatidylethanolamine. Phosphatidylserine <=> Phosphatidylethanolamine + CO2 (R02055, EC 4.1.1.65). Catalysed by phosphatidylserine decarboxylase: MIT9_P0479.
Phosphatidate <=> CDP-diacylglycerol. CTP + Phosphatidate <=> Diphosphate + CDP-diacylglycerol (R01799, EC 2.7.7.41). Catalysed by phosphatidate cytidylyltransferase: MIT9_P0521.
Phosphatidate <=> 1-Acyl-sn-glycerol 3-phosphate. Phosphatidate + CoA <=> 1-Acyl-sn-glycerol 3-phosphate + Acyl-CoA (R02241, EC 2.3.1.51). Catalysed by 1-acyl-sn-glycerol-3-phosphate acyltransferase: MIT9_P2304.
1,2-Diacyl-sn-glycerol <=> Phosphatidate. ATP + 1,2-Diacyl-sn-glycerol <=> ADP + Phosphatidate (R02240, EC 2.7.1.107). Catalysed by diacylglycerol kinase (ATP): MIT9_P1545.
ADP <=> ATP. ATP + NDP <=> ADP + Nucleoside triphosphate (R00331, EC 2.7.4.6). Catalysed by nucleoside-diphosphate kinase: MIT9_P1454.
L-Ornithine <=> L-Glutamate 5-semialdehyde. L-Ornithine + 2-Oxoglutarate <=> L-Glutamate 5-semialdehyde + L-Glutamate (R00667, EC 2.6.1.13). Catalysed by ornithine--oxo-acid transaminase: MIT9_P1116.
L-Glutamate 5-semialdehyde <=> L-Glutamyl 5-phosphate. L-Glutamate 5-semialdehyde + Orthophosphate + NADP+ <=> L-Glutamyl 5-phosphate + NADPH + H+ (R03313, EC 1.2.1.41). Catalysed by glutamate-5-semialdehyde dehydrogenase: MIT9_P2299.
N-Acetyl-L-glutamate 5-semialdehyde <=> N-Acetyl-L-glutamate 5-phosphate. N-Acetyl-L-glutamate 5-semialdehyde + Orthophosphate + NADP+ <=> N-Acetyl-L-glutamate 5-phosphate + NADPH + H+ (R03443, EC 1.2.1.38). Catalysed by N-acetyl-gamma-glutamyl-phosphate reductase: MIT9_P2378.
S-Adenosylmethioninamine + Putrescine <=> Spermidine. S-Adenosylmethioninamine + Putrescine <=> 5'-Methylthioadenosine + Spermidine (R01920, EC 2.5.1.16). Catalysed by spermidine synthase: MIT9_P0953.
sn-Glycerol 3-phosphate <=> Glycerone phosphate. sn-Glycerol 3-phosphate + NAD+ <=> Glycerone phosphate + NADH + H+ (R00842, EC 1.1.1.94). Catalysed by glycerol-3-phosphate dehydrogenase (NAD(P)+): MIT9_P2239.
sn-Glycerol 3-phosphate <=> Glycerone phosphate. sn-Glycerol 3-phosphate + NADP+ <=> Glycerone phosphate + NADPH + H+ (R00844, EC 1.1.1.94). Catalysed by glycerol-3-phosphate dehydrogenase (NAD(P)+): MIT9_P2239.
sn-Glycerol 3-phosphate <=> 1-Acyl-sn-glycerol 3-phosphate. Acyl phosphate + sn-Glycerol 3-phosphate <=> 1-Acyl-sn-glycerol 3-phosphate + Orthophosphate (R12241, EC 2.3.1.275). Catalysed by acyl phosphate:glycerol-3-phosphate acyltransferase: MIT9_P1935.
D-Ribulose 5-phosphate <=> D-Xylulose 5-phosphate (R01529, EC 5.1.3.1). Catalysed by ribulose-phosphate 3-epimerase: MIT9_P0835, MIT9_P1259.
2-Polyprenyl-6-methoxyphenol <=> 2-Polyprenyl-6-methoxy-1,4-benzoquinone. 2-Polyprenyl-6-methoxyphenol + Oxygen <=> 2-Polyprenyl-6-methoxy-1,4-benzoquinone + H2O (R08773, EC 1.14.13.-). Catalysed by 2-octaprenyl-6-methoxyphenol hydroxylase: MIT9_P0656.
2-Polyprenyl-6-methoxy-1,4-benzoquinone <=> 2-Polyprenyl-3-methyl-6-methoxy-1,4-benzoquinone. 2-Polyprenyl-6-methoxy-1,4-benzoquinone + S-Adenosyl-L-methionine <=> 2-Polyprenyl-3-methyl-6-methoxy-1,4-benzoquinone + S-Adenosyl-L-homocysteine (R08774). Catalysed by demethylmenaquinone methyltransferase / 2-methoxy-6-polyprenyl-1,4-benzoquinol methylase: MIT9_P0052.
2-Polyprenyl-3-methyl-6-methoxy-1,4-benzoquinone <=> 2-Polyprenyl-3-methyl-5-hydroxy-6-methoxy-1,4-benzoquinone. 2-Polyprenyl-3-methyl-6-methoxy-1,4-benzoquinone + Reduced acceptor + Oxygen <=> 2-Polyprenyl-3-methyl-5-hydroxy-6-methoxy-1,4-benzoquinone + Acceptor + H2O (R08775, EC 1.14.13.-). Catalysed by 3-demethoxyubiquinol 3-hydroxylase: MIT9_P0461.
D-Fructose 6-phosphate <=> D-Fructose 1,6-bisphosphate. ATP + D-Fructose 6-phosphate <=> ADP + D-Fructose 1,6-bisphosphate (R00756, EC 2.7.1.11). Catalysed by ATP-dependent phosphofructokinase / diphosphate-dependent phosphofructokinase: MIT9_P1487.
D-Fructose 1,6-bisphosphate <=> Glycerone phosphate + D-Glyceraldehyde 3-phosphate (R01068, EC 4.1.2.13). Catalysed by fructose-bisphosphate aldolase, class II: MIT9_P2134, MIT9_P2135.
D-Glyceraldehyde 3-phosphate <=> Glycerone phosphate (R01015, EC 5.3.1.1). Catalysed by triosephosphate isomerase (TIM): MIT9_P0448.
D-Glyceraldehyde 3-phosphate <=> 3-Phospho-D-glyceroyl phosphate. D-Glyceraldehyde 3-phosphate + Orthophosphate + NAD+ <=> 3-Phospho-D-glyceroyl phosphate + NADH + H+ (R01061, EC 1.2.1.12). Catalysed by glyceraldehyde 3-phosphate dehydrogenase (phosphorylating): MIT9_P2139.
D-Glyceraldehyde 3-phosphate + D-Fructose 6-phosphate <=> D-Erythrose 4-phosphate + D-Xylulose 5-phosphate. D-Fructose 6-phosphate + D-Glyceraldehyde 3-phosphate <=> D-Erythrose 4-phosphate + D-Xylulose 5-phosphate (R01067, EC 2.2.1.1). Catalysed by transketolase: MIT9_P2136.
D-Glyceraldehyde 3-phosphate + Sedoheptulose 7-phosphate <=> D-Xylulose 5-phosphate + D-Ribose 5-phosphate. Sedoheptulose 7-phosphate + D-Glyceraldehyde 3-phosphate <=> D-Ribose 5-phosphate + D-Xylulose 5-phosphate (R01641, EC 2.2.1.1). Catalysed by transketolase: MIT9_P2136.
D-Ribose 5-phosphate <=> 5-Phospho-alpha-D-ribose 1-diphosphate. ATP + D-Ribose 5-phosphate <=> AMP + 5-Phospho-alpha-D-ribose 1-diphosphate (R01049, EC 2.7.6.1). Catalysed by ribose-phosphate pyrophosphokinase: MIT9_P0125, MIT9_P1519.
D-Ribose 5-phosphate <=> D-Ribulose 5-phosphate (R01056, EC 5.3.1.6). Catalysed by ribose 5-phosphate isomerase A: MIT9_P0662, MIT9_P1520.
D-Fructose 6-phosphate <=> D-Fructose 1,6-bisphosphate. D-Fructose 1,6-bisphosphate + H2O <=> D-Fructose 6-phosphate + Orthophosphate (R00762, EC 3.1.3.11). Catalysed by fructose-1,6-bisphosphatase I: MIT9_P2137.
D-Fructose 6-phosphate <=> D-Fructose 1,6-bisphosphate. Diphosphate + D-Fructose 6-phosphate <=> Orthophosphate + D-Fructose 1,6-bisphosphate (R00764, EC 2.7.1.90). Catalysed by ATP-dependent phosphofructokinase / diphosphate-dependent phosphofructokinase: MIT9_P1487.
2-Oxoadipate <=> Glutaryl-CoA. 2-Oxoadipate + CoA + NAD+ <=> Glutaryl-CoA + CO2 + NADH + H+ (R01933, EC 1.2.1.-). Catalysed by dihydrolipoyl dehydrogenase: MIT9_P0994; 2-oxoglutarate dehydrogenase E2 component (dihydrolipoamide succinyltransferase): MIT9_P1276.
Indole <=> L-Tryptophan. L-Serine + Indole <=> L-Tryptophan + H2O (R00674, EC 4.2.1.20). Catalysed by tryptophan synthase alpha chain: MIT9_P2598; tryptophan synthase beta chain: MIT9_P2599.
S-Adenosyl-L-methionine <=> S-Adenosylmethioninamine. S-Adenosyl-L-methionine + H+ <=> S-Adenosylmethioninamine + CO2 (R00178, EC 4.1.1.50). Catalysed by S-adenosylmethionine decarboxylase: MIT9_P0930.
L-Arginine <=> Agmatine. L-Arginine <=> Agmatine + CO2 (R00566, EC 4.1.1.19). Catalysed by arginine decarboxylase: MIT9_P1908.
Prephenate <=> 3-(4-Hydroxyphenyl)pyruvate. Prephenate + NAD+ <=> 3-(4-Hydroxyphenyl)pyruvate + CO2 + NADH + H+ (R01728, EC 1.3.1.12). Catalysed by prephenate dehydrogenase: MIT9_P1146.
Isocitrate <=> 2-Oxoglutarate. Isocitrate + NAD+ <=> 2-Oxoglutarate + CO2 + NADH + H+ (R00709, EC 1.1.1.41). Catalysed by isocitrate dehydrogenase (NAD+): MIT9_P1292.
(S)-Malate <=> Fumarate. (S)-Malate <=> Fumarate + H2O (R01082, EC 4.2.1.2). Catalysed by fumarate hydratase, class II: MIT9_P2523.
D-Glucose 1-phosphate <=> alpha-D-Glucose 6-phosphate (R00959, EC 5.4.2.2). Catalysed by phosphoglucomutase: MIT9_P2475; phosphomannomutase / phosphoglucomutase: MIT9_P2259.
alpha-D-Glucose 6-phosphate <=> beta-D-Glucose 6-phosphate (R02739, EC 5.3.1.9). Catalysed by glucose-6-phosphate isomerase: MIT9_P0005.
beta-D-Glucose 6-phosphate <=> D-Glucono-1,5-lactone 6-phosphate. beta-D-Glucose 6-phosphate + NADP+ <=> D-Glucono-1,5-lactone 6-phosphate + NADPH + H+ (R02736, EC 1.1.1.363, 1.1.1.49). Catalysed by glucose-6-phosphate 1-dehydrogenase: MIT9_P0692.
D-Glucono-1,5-lactone 6-phosphate <=> 6-Phospho-D-gluconate. D-Glucono-1,5-lactone 6-phosphate + H2O <=> 6-Phospho-D-gluconate (R02035, EC 3.1.1.31). Catalysed by 6-phosphogluconolactonase: MIT9_P0004.
6-Phospho-D-gluconate <=> D-Ribulose 5-phosphate. 6-Phospho-D-gluconate + NADP+ <=> D-Ribulose 5-phosphate + CO2 + NADPH + H+ (R01528, EC 1.1.1.44). Catalysed by 6-phosphogluconate dehydrogenase: MIT9_P1472.
6-Phospho-D-gluconate <=> D-Ribulose 5-phosphate. 6-Phospho-D-gluconate + NAD+ <=> D-Ribulose 5-phosphate + CO2 + NADH + H+ (R10221, EC 1.1.1.343). Catalysed by 6-phosphogluconate dehydrogenase: MIT9_P1472.
beta-D-Glucose 6-phosphate <=> D-Glucono-1,5-lactone 6-phosphate. beta-D-Glucose 6-phosphate + NAD+ <=> D-Glucono-1,5-lactone 6-phosphate + NADH + H+ (R10907, EC 1.1.1.363). Catalysed by glucose-6-phosphate 1-dehydrogenase: MIT9_P0692.
alpha-D-Glucose 6-phosphate <=> beta-D-Fructose 6-phosphate (R02740, EC 5.3.1.9). Catalysed by glucose-6-phosphate isomerase: MIT9_P0005.
alpha-D-Glucose 6-phosphate <=> D-Fructose 6-phosphate (R13199, EC 5.3.1.9). Catalysed by glucose-6-phosphate isomerase: MIT9_P0005.
D-Glucose 1-phosphate <=> D-Glucose 6-phosphate (R08639, EC 5.4.2.2). Catalysed by phosphoglucomutase: MIT9_P2475; phosphomannomutase / phosphoglucomutase: MIT9_P2259.
D-Glucose 6-phosphate <=> D-Glucose. ATP + D-Glucose <=> ADP + D-Glucose 6-phosphate (R00299, EC 2.7.1.2). Catalysed by glucokinase: MIT9_P0137.
D-Glucose 6-phosphate <=> D-Fructose 6-phosphate (R00771, EC 5.3.1.9). Catalysed by glucose-6-phosphate isomerase: MIT9_P0005.
1D-myo-Inositol 3-phosphate <=> myo-Inositol. 1D-myo-Inositol 3-phosphate + H2O <=> myo-Inositol + Orthophosphate (R01187, EC 3.1.3.25). Catalysed by myo-inositol-1(or 4)-monophosphatase: MIT9_P1430.
Starch <=> D-Glucose 1-phosphate. Starch + Orthophosphate <=> Amylose + D-Glucose 1-phosphate (R02111, EC 2.4.1.1). Catalysed by glycogen phosphorylase: MIT9_P0731, MIT9_P1320; 4-alpha-glucanotransferase: MIT9_P1300.
L-Homoserine <=> O-Succinyl-L-homoserine. Succinyl-CoA + L-Homoserine <=> CoA + O-Succinyl-L-homoserine (R01777, EC 2.3.1.46). Catalysed by homoserine O-succinyltransferase/O-acetyltransferase: MIT9_P2370.
Succinate <=> Succinyl-CoA. ATP + Succinate + CoA <=> ADP + Orthophosphate + Succinyl-CoA (R00405, EC 6.2.1.5). Catalysed by succinyl-CoA synthetase alpha subunit: MIT9_P2277; succinyl-CoA synthetase beta subunit: MIT9_P2278.
Succinate <=> Fumarate. Quinone + Succinate <=> Hydroquinone + Fumarate (R02164, EC 1.3.5.1). Catalysed by succinate dehydrogenase flavoprotein subunit: MIT9_P0894; succinate dehydrogenase iron-sulfur subunit: MIT9_P0895; succinate dehydrogenase cytochrome b subunit: MIT9_P0892; succinate dehydrogenase membrane anchor subunit: MIT9_P0893.
Fe-coproporphyrin III <=> Coproporphyrin III. Fe-coproporphyrin III + 2 H+ <=> Coproporphyrin III + Fe2+ (R11329, EC 4.99.1.9). Catalysed by protoporphyrin/coproporphyrin ferrochelatase: MIT9_P1770.
Aminofructose 6-phosphate <=> Iminoerythrose 4-phosphate. Aminofructose 6-phosphate + D-Ribose 5-phosphate <=> Iminoerythrose 4-phosphate + Sedoheptulose 7-phosphate (R06590, EC 2.2.1.1). Catalysed by transketolase: MIT9_P2136.
AMP <=> ADP. ATP + AMP <=> 2 ADP (R00127, EC 2.7.4.3). Catalysed by adenylate kinase: MIT9_P1152.
IMP <=> 1-(5'-Phosphoribosyl)-5-formamido-4-imidazolecarboxamide. IMP + H2O <=> 1-(5'-Phosphoribosyl)-5-formamido-4-imidazolecarboxamide (R01127, EC 3.5.4.10). Catalysed by phosphoribosylaminoimidazolecarboxamide formyltransferase / IMP cyclohydrolase: MIT9_P0936.
IMP <=> Xanthosine 5'-phosphate. IMP + NAD+ + H2O <=> Xanthosine 5'-phosphate + NADH + H+ (R01130, EC 1.1.1.205). Catalysed by IMP dehydrogenase: MIT9_P0597.
Xanthosine 5'-phosphate <=> Xanthine. Xanthosine 5'-phosphate + Diphosphate <=> Xanthine + 5-Phospho-alpha-D-ribose 1-diphosphate (R02142, EC 2.4.2.8). Catalysed by hypoxanthine phosphoribosyltransferase: MIT9_P2571.
Xanthosine 5'-phosphate <=> Xanthosine. Xanthosine 5'-phosphate + H2O <=> Xanthosine + Orthophosphate (R02719, EC 3.1.3.5). Catalysed by 5'/3'-nucleotidase: MIT9_P1383.
Sulfate <=> Adenylyl sulfate. ATP + Sulfate <=> Diphosphate + Adenylyl sulfate (R00529, EC 2.7.7.4). Catalysed by sulfate adenylyltransferase subunit 1: MIT9_P1751; sulfate adenylyltransferase subunit 2: MIT9_P1750.
L-Asparagine <=> L-Aspartate. ATP + L-Aspartate + L-Glutamine + H2O <=> AMP + Diphosphate + L-Asparagine + L-Glutamate (R00578, EC 6.3.5.4). Catalysed by asparagine synthase (glutamine-hydrolysing): MIT9_P1729, MIT9_P1733, MIT9_P1841.
Ethanol <=> Acetaldehyde. Ethanol + NAD+ <=> Acetaldehyde + NADH + H+ (R00754, EC 1.1.1.1). Catalysed by alcohol dehydrogenase: MIT9_P0733; alcohol dehydrogenase, propanol-preferring: MIT9_P0439.
5-Phosphoribosylamine <=> 5-Phospho-alpha-D-ribose 1-diphosphate. 5-Phosphoribosylamine + Diphosphate + L-Glutamate <=> L-Glutamine + 5-Phospho-alpha-D-ribose 1-diphosphate + H2O (R01072, EC 2.4.2.14). Catalysed by amidophosphoribosyltransferase: MIT9_P1478.
L-Leucine <=> 4-Methyl-2-oxopentanoate. L-Leucine + 2-Oxoglutarate <=> 4-Methyl-2-oxopentanoate + L-Glutamate (R01090, EC 2.6.1.42). Catalysed by branched-chain amino acid aminotransferase: MIT9_P1559.
beta-D-Glucose <=> beta-D-Glucose 6-phosphate. ATP + beta-D-Glucose <=> ADP + beta-D-Glucose 6-phosphate (R01600, EC 2.7.1.2). Catalysed by glucokinase: MIT9_P0137.
alpha-D-Glucose <=> alpha-D-Glucose 6-phosphate. ATP + alpha-D-Glucose <=> ADP + alpha-D-Glucose 6-phosphate (R01786, EC 2.7.1.2). Catalysed by glucokinase: MIT9_P0137.
(S)-3-Hydroxybutanoyl-CoA <=> Acetoacetyl-CoA. (S)-3-Hydroxybutanoyl-CoA + NAD+ <=> Acetoacetyl-CoA + NADH + H+ (R01975, EC 1.1.1.35). Catalysed by 3-hydroxyacyl-CoA dehydrogenase / enoyl-CoA hydratase / 3-hydroxybutyryl-CoA epimerase: MIT9_P2362.
N-Acetylornithine <=> N-Acetyl-L-glutamate 5-semialdehyde. N-Acetylornithine + 2-Oxoglutarate <=> N-Acetyl-L-glutamate 5-semialdehyde + L-Glutamate (R02283, EC 2.6.1.11). Catalysed by acetylornithine/N-succinyldiaminopimelate aminotransferase: MIT9_P2151.
(S)-3-Hydroxybutanoyl-CoA <=> Crotonoyl-CoA. (S)-3-Hydroxybutanoyl-CoA <=> Crotonoyl-CoA + H2O (R03026, EC 4.2.1.17). Catalysed by 3-hydroxyacyl-CoA dehydrogenase / enoyl-CoA hydratase / 3-hydroxybutyryl-CoA epimerase: MIT9_P2362.
5-Phosphoribosylamine <=> 5'-Phosphoribosylglycinamide. ATP + 5-Phosphoribosylamine + Glycine <=> ADP + Orthophosphate + 5'-Phosphoribosylglycinamide (R04144, EC 6.3.4.13). Catalysed by phosphoribosylamine---glycine ligase: MIT9_P0321.
5'-Phosphoribosyl-N-formylglycinamide <=> 2-(Formamido)-N1-(5'-phosphoribosyl)acetamidine. ATP + 5'-Phosphoribosyl-N-formylglycinamide + L-Glutamine + H2O <=> ADP + Orthophosphate + 2-(Formamido)-N1-(5'-phosphoribosyl)acetamidine + L-Glutamate (R04463, EC 6.3.5.3). Catalysed by phosphoribosylformylglycinamidine synthase: MIT9_P0925.
2-(Formamido)-N1-(5'-phosphoribosyl)acetamidine <=> Aminoimidazole ribotide. ATP + 2-(Formamido)-N1-(5'-phosphoribosyl)acetamidine <=> ADP + Orthophosphate + Aminoimidazole ribotide (R04208, EC 6.3.3.1). Catalysed by phosphoribosylformylglycinamidine cyclo-ligase: MIT9_P2495.
Aminoimidazole ribotide <=> 5-Carboxyamino-1-(5-phospho-D-ribosyl)imidazole. ATP + Aminoimidazole ribotide + HCO3- <=> ADP + Orthophosphate + 5-Carboxyamino-1-(5-phospho-D-ribosyl)imidazole (R07404, EC 6.3.4.18). Catalysed by 5-(carboxyamino)imidazole ribonucleotide synthase: MIT9_P0684.
5-Carboxyamino-1-(5-phospho-D-ribosyl)imidazole <=> 1-(5-Phospho-D-ribosyl)-5-amino-4-imidazolecarboxylate (R07405, EC 5.4.99.18). Catalysed by 5-(carboxyamino)imidazole ribonucleotide mutase: MIT9_P0685.
1-(5-Phospho-D-ribosyl)-5-amino-4-imidazolecarboxylate <=> 1-(5'-Phosphoribosyl)-5-amino-4-(N-succinocarboxamide)-imidazole. ATP + 1-(5-Phospho-D-ribosyl)-5-amino-4-imidazolecarboxylate + L-Aspartate <=> ADP + Orthophosphate + 1-(5'-Phosphoribosyl)-5-amino-4-(N-succinocarboxamide)-imidazole (R04591, EC 6.3.2.6). Catalysed by phosphoribosylaminoimidazole-succinocarboxamide synthase: MIT9_P2263.
1-(5'-Phosphoribosyl)-5-amino-4-(N-succinocarboxamide)-imidazole <=> 1-(5'-Phosphoribosyl)-5-amino-4-imidazolecarboxamide. 1-(5'-Phosphoribosyl)-5-amino-4-(N-succinocarboxamide)-imidazole <=> Fumarate + 1-(5'-Phosphoribosyl)-5-amino-4-imidazolecarboxamide (R04559, EC 4.3.2.2). Catalysed by adenylosuccinate lyase: MIT9_P0571.
1-(5'-Phosphoribosyl)-5-amino-4-imidazolecarboxamide <=> 1-(5'-Phosphoribosyl)-5-formamido-4-imidazolecarboxamide. 10-Formyltetrahydrofolate + 1-(5'-Phosphoribosyl)-5-amino-4-imidazolecarboxamide <=> Tetrahydrofolate + 1-(5'-Phosphoribosyl)-5-formamido-4-imidazolecarboxamide (R04560, EC 2.1.2.3). Catalysed by phosphoribosylaminoimidazolecarboxamide formyltransferase / IMP cyclohydrolase: MIT9_P0936.
5'-Phosphoribosylglycinamide <=> 5'-Phosphoribosyl-N-formylglycinamide. Formate + ATP + 5'-Phosphoribosylglycinamide <=> ADP + Orthophosphate + 5'-Phosphoribosyl-N-formylglycinamide (R06974, EC 6.3.1.21). Catalysed by phosphoribosylglycinamide formyltransferase 2: MIT9_P1619.
(2S,3S)-3-Hydroxy-2-methylbutanoyl-CoA <=> 2-Methylacetoacetyl-CoA. (2S,3S)-3-Hydroxy-2-methylbutanoyl-CoA + NAD+ <=> 2-Methylacetoacetyl-CoA + NADH + H+ (R04203, EC 1.1.1.35). Catalysed by 3-hydroxyacyl-CoA dehydrogenase / enoyl-CoA hydratase / 3-hydroxybutyryl-CoA epimerase: MIT9_P2362.
(2S,3S)-3-Hydroxy-2-methylbutanoyl-CoA <=> 2-Methylbut-2-enoyl-CoA. (2S,3S)-3-Hydroxy-2-methylbutanoyl-CoA <=> 2-Methylbut-2-enoyl-CoA + H2O (R04204, EC 4.2.1.17). Catalysed by 3-hydroxyacyl-CoA dehydrogenase / enoyl-CoA hydratase / 3-hydroxybutyryl-CoA epimerase: MIT9_P2362.
2-Octaprenyl-6-methoxy-1,4-benzoquinone <=> 2-Octaprenyl-3-methyl-6-methoxy-1,4-benzoquinone. 2-Octaprenyl-6-methoxy-1,4-benzoquinone + S-Adenosyl-L-methionine <=> 2-Octaprenyl-3-methyl-6-methoxy-1,4-benzoquinone + S-Adenosyl-L-homocysteine (R04990). Catalysed by demethylmenaquinone methyltransferase / 2-methoxy-6-polyprenyl-1,4-benzoquinol methylase: MIT9_P0052.
2-Octaprenyl-3-methyl-5-hydroxy-6-methoxy-1,4-benzoquinone <=> Ubiquinone-8. 2-Octaprenyl-3-methyl-5-hydroxy-6-methoxy-1,4-benzoquinone + S-Adenosyl-L-methionine <=> Ubiquinone-8 + S-Adenosyl-L-homocysteine (R05614, EC 2.1.1.64). Catalysed by 2-polyprenyl-6-hydroxyphenyl methylase / 3-demethylubiquinone-9 3-methyltransferase: MIT9_P0739.
Diplopterol <=> Squalene. Squalene + H2O <=> Diplopterol (R07323, EC 4.2.1.129). Catalysed by squalene-hopene/tetraprenyl-beta-curcumene cyclase: MIT9_P1119.
Ethanol <=> Acetaldehyde. Ethanol + 2 Ferricytochrome cL <=> Acetaldehyde + 2 Ferrocytochrome cL + 2 H+ (R09127, EC 1.1.2.7). Catalysed by methanol dehydrogenase (cytochrome c) subunit 1: MIT9_P2082; methanol dehydrogenase (cytochrome c) subunit 2: MIT9_P2079.
UDP-glucose <=> D-Glucose 1-phosphate. UTP + D-Glucose 1-phosphate <=> Diphosphate + UDP-glucose (R00289, EC 2.7.7.9). Catalysed by UTP--glucose-1-phosphate uridylyltransferase: MIT9_P0814.
Enzyme N6-(dihydrolipoyl)lysine + NAD+ <=> Enzyme N6-(lipoyl)lysine + NADH + H+ (R07618, EC 1.8.1.4). Catalysed by dihydrolipoyl dehydrogenase: MIT9_P0994.

## Other genes on the map
MIT9_P1866: phosphate acyltransferase [K03621; EC 2.3.1.274]
MIT9_P2563: N-carbamoylputrescine amidase [K12251; EC 3.5.1.53]

This pathway is Biosynthesis of secondary metabolites - Methylomarinovum caldicuralii.
KEGG pathway mcau01110

## Modules complete in this genome
Valine/isoleucine biosynthesis, pyruvate => valine / 2-oxobutanoate => isoleucine (M00019)
Shikimate pathway, phosphoenolpyruvate + erythrose-4P => chorismate (M00022)
Tryptophan biosynthesis, chorismate => tryptophan (M00023)
Histidine biosynthesis, PRPP => histidine (M00026)
Pantothenate biosynthesis, valine/L-aspartate => pantothenate (M00119)
Heme biosynthesis, plants and bacteria, glutamate => heme (M00121)
Leucine biosynthesis, 2-oxoisovalerate => 2-oxoisocaproate (M00432)
Siroheme biosynthesis, glutamyl-tRNA => siroheme (M00846)
dTDP-L-Rha biosynthesis, Glc-1P => dTDP-L-Rha (M00793)

## Related pathways
Glycolysis / Gluconeogenesis; Citrate cycle (TCA cycle); Pentose phosphate pathway; Ascorbate and aldarate metabolism; Ubiquinone and other terpenoid-quinone biosynthesis; Arginine biosynthesis; Purine metabolism; Alanine, aspartate and glutamate metabolism; Glycine, serine and threonine metabolism; Monobactam biosynthesis; Cysteine and methionine metabolism; Valine, leucine and isoleucine degradation; Valine, leucine and isoleucine biosynthesis; Lysine biosynthesis; Carbapenem biosynthesis; Histidine metabolism; Tryptophan metabolism; Phenylalanine, tyrosine and tryptophan biosynthesis; Novobiocin biosynthesis; Cyanoamino acid metabolism; Starch and sucrose metabolism; Streptomycin biosynthesis; Polyketide sugar unit biosynthesis; Acarbose and validamycin biosynthesis; Glycerophospholipid metabolism; Glyoxylate and dicarboxylate metabolism; Butanoate metabolism; Riboflavin metabolism; Pantothenate and CoA biosynthesis; Porphyrin metabolism; Terpenoid backbone biosynthesis; Carotenoid biosynthesis; Sesquiterpenoid and triterpenoid biosynthesis; Biosynthesis of various plant secondary metabolites
